AGORA2 Helicobacter pylori Hp P 8b: Biotin metabolism
Organism: Helicobacter pylori Hp P 8b
8 reactions and 8 genes.
Reactions are grouped by the subsystem they have in other AGORA2 strains.

1. 8-amino-7-oxononanoate synthase, EC 2.3.1.47
   L-alanine + H+ + Pimeloyl-CoA ⇌ 8-Amino-7-oxononanoate + CO2 + CoA  (cytoplasm)
   MetaNetX MNXR733

2. adenosylmethionine-8-amino-7-oxononanoate transaminase, EC 2.6.1.62
   8-Amino-7-oxononanoate + S-Adenosyl-L-methionine ⇌ S-Adenosyl-4-methylthio-2-oxobutanoate + 7,8-Diaminononanoate  (cytoplasm)
   Genes: 992105.3.1053.peg
   MetaNetX MNXR700

3. dethiobiotin synthase, EC 6.3.3.3
   ATP + CO2 + 7,8-Diaminononanoate → ADP + Dethiobiotin + 3 H+ + phosphate  (cytoplasm)
   Genes: 992105.3.119.peg
   MetaNetX MNXR1455

4. Biotin synthase, EC 2.8.1.6
   S-Adenosyl-L-methionine + Dethiobiotin + Sulfur → Biotin + 5-Deoxyadenosine + H+ + L-methionine  (cytoplasm)
   Genes: 992105.3.11.peg
   MetaNetX MNXR81823

5. Biotin sulfoxide reductase, EC 1.-.-.-
   d-biotin d-sulfoxide + H+ + NADH → Biotin + H2O + NAD+  (cytoplasm)
   Genes: AYS22_RS05320 or WP_000028250.1
   MetaNetX MNXR26767

6. Biotin sulfoxide reductase, EC 1.-.-.-
   d-biotin d-sulfoxide + H+ + NADPH → Biotin + H2O + NADP+  (cytoplasm)
   Genes: AYS22_RS05320 or WP_000028250.1
   MetaNetX MNXR26768

7. biotin-carboxyl-carrier-protein:carbon-dioxide ligase (ADP-forming)
   Holocarboxylase (biotin covalent bound to Lys residue of apoC) + ATP + Bicarbonate → ADP + Carboxybiotin-carboxyl-carrier protein + H+ + phosphate  (cytoplasm)
   Genes: unknown gene and AYS22_RS05500 and unknown gene and AYS22_RS05505

8. Malonyl-CoA methyltransferase BioC, EC 2.1.1.197
   S-Adenosyl-L-methionine + Malonyl-CoA → S-Adenosyl-L-homocysteine + Malonyl-CoA methyl ester  (cytoplasm)
   Genes: 992105.3.1351_2.peg

Genes: 992105.3.1053.peg, AYS22_RS05320, WP_000028250.1, AYS22_RS05500, AYS22_RS05505, 992105.3.11.peg, 992105.3.119.peg, 992105.3.1351_2.peg